2702.176 (emmamglass/bacterialvaginosis_interactions), a genome-scale metabolic model of Gardnerella vaginalis: subsystems with one or two reactions
The model file names no subsystems; reactions are grouped by the subsystem or pathway that their identifiers have in BiGG, VMH, KEGG or MetaCyc, so a group may be only a fragment of its pathway.
Identifiers like gvg:HMPREF0421_21009 are KEGG genes, often of other species, which seem to stand in for this genome's matching genes.

Butanoate metabolism
1. 4-Hydroxybutanoate:NAD+ oxidoreductase, EC 1.1.1.61, 1.2.1.16
   4-Oxobutanoate + NADH + H+ <-> 4-Hydroxybutanoate + NAD  (cytosol)
   Genes: gvg:HMPREF0421_21009
2. butanal dehydrogenase, EC 1.2.1.10, 1.2.1.57, 1.2.1.87
   Butanal + NAD + CoA <-> Butyryl-CoA + NADH + H+  (cytosol)
   Genes: gvg:HMPREF0421_21285

lactose degradation II
1. 3-Ketolactose Hydrolase, EC 3.2.1.23
   3-Ketolactose + H2O <-> beta-D-Glucose + 3-Keto-beta-D-galactose  (cytosol)
   Genes: alus:STSP2_02529 or gvh:HMPREF9231_1385 or lrs:PX52LOC_03356 or tit:Thit_0052

Chloroalkane and chloroalkene degradation
1. cis-3-Chloro-2-propene-1-ol:NAD+ oxidoreductase, EC 1.1.1.1
   cis-3-Chloro-2-propene-1-ol + NAD <-> cis-3-Chloroallyl aldehyde + NADH + H+  (cytosol)
   Genes: gvg:HMPREF0421_20841 or gvg:HMPREF0421_21285
2. rxn04782, EC 4.1.1.-
   H+ + 3-Oxopropanoate <-> CO2 + Acetaldehyde  (cytosol)

Naphthalene degradation
1. Alcohol:Nad+ Oxidoreductase, EC 1.1.1.1
   (2-Naphthyl)methanol + NAD <-> 2-Naphthaldehyde + NADH + H+  (cytosol)
   Genes: gvg:HMPREF0421_20841 or gvg:HMPREF0421_21285
2. 1-Hydroxymethylnaphthalene:Nad+ Oxidoreductase, EC 1.1.1.1
   1-Naphthalenemethanol + NAD <-> 1-Naphthaldehyde + NADH + H+  (cytosol)
   Genes: gvg:HMPREF0421_20841 or gvg:HMPREF0421_21285

Fatty Acid Degradation
1. primary_alcohol:NAD+ oxidoreductase, EC 1.1.1.1, 1.1.1.71
   1-Alcohol + NAD <-> RCHO + NADH + H+  (cytosol)
   Genes: gvg:HMPREF0421_20841 or gvg:HMPREF0421_21285

Retinol metabolism
1. Retinol Dehydrogenase, EC 1.1.1.1, 1.1.1.105
   Retinol + NAD <-> Retinal + NADH + H+  (cytosol)
   Genes: gvg:HMPREF0421_20841

Glutathione metabolism
1. Cytosol Aminopeptidase, EC 3.4.11.1, 3.4.11.2, 3.4.11.23
   R-S-Cysteinylglycine + H2O <-> Glycine + R-S-Alanine  (cytosol)
   Genes: gvh:HMPREF9231_0348
2. L-cysteinylglycine dipeptidase, EC 3.4.11.1, 3.4.11.2, 3.4.11.23
   Cys-Gly + H2O <-> L-Cysteine + Glycine  (cytosol)
   Genes: gvh:HMPREF9231_0348

Butirosin and neomycin biosynthesis
1. FMN reductase, EC 1.5.1.-, 1.5.1.29, 1.5.1.38
   FMN + NADPH + H+ <-> FMNH2 + NADP  (cytosol)
   Genes: gvg:HMPREF0421_20229

D-Alanine metabolism
1. ALAR, EC 5.1.1.1
   L-Alanine <-> D-Alanine  (cytosol)
   Genes: coa:DR71_1499 or rrs:RoseRS_2559 or gvg:HMPREF0421_20911 or ain:Acin_1813
2. ALAALAr, EC 6.3.2.4
   ATP + 2 D-Alanine -> ADP + Phosphate + H+ + Ala-Ala  (cytosol)
   Genes: gvh:HMPREF9231_1243

Nitrogen metabolism
1. ATP:carbamate phosphotransferase, EC 2.7.2.2
   Carbamate + ATP <-> ADP + Carbamoylphosphate  (cytosol)
   Genes: gvg:HMPREF0421_20757 or haxi:HAALTHF_04080n or gvh:HMPREF9231_0806
2. ammonium-hydroxide:NADP+ oxidoreductase, EC 1.7.1.4
   Nitrite + 3 NADH + 4 H+ -> NH4OH + H2O + 3 NAD  (cytosol)
   Genes: mah:MEALZ_2286

Styrene degradation
1. Acrylamidase, EC 3.5.1.4
   Acrylamide + H2O -> Acrylate + NH3  (cytosol)
   Genes: vei:Veis_0353 or lagg:B0E33_10030

Tryptophan metabolism
1. Indole Acetamide Hydrolase, EC 3.5.1.4
   Indole-3-acetamide + H2O -> Indoleacetate + NH3  (cytosol)
   Genes: vei:Veis_0353 or lagg:B0E33_10030
2. Acetyl-CoA:aralkylamine N-acetyltransferase, EC 2.3.1.87
   Serotonin + Acetyl-CoA -> N-Acetylserotonin + CoA + H+  (cytosol)
   Genes: sff:FOB90_08355

Citrate cycle (TCA cycle)
1. Complex_II, EC 1.3.5.1
   Succinate + Q <-> QH2 + Fumarate  (cytosol)
   Genes: gvg:HMPREF0421_20564 or gvh:HMPREF9231_0611
2. Fumarate Hydratase, EC 4.2.1.2
   L-Malate <-> H2O + Fumarate  (cytosol)
   Genes: ccv:CCV52592_0433

Inositol phosphate metabolism
1. 1D-myo-Inositol 1-phosphate phosphohydrolase, EC 3.1.3.25
   Inositol 1-phosphate + H2O -> L-Inositol + Phosphate  (cytosol)
   Genes: gvg:HMPREF0421_20796
2. 1D-myo-Inositol 4-phosphate phosphohydrolase, EC 3.1.3.25
   Inositol 4-phosphate + H2O -> Phosphate + L-Inositol  (cytosol)
   Genes: gvg:HMPREF0421_20796

enterobacterial common antigen biosynthesis
1. Udp-N-Acetyl-D-Glucosamine:Undecaprenyl-Phosphate N-Acetyl-D-Glucosamine Phosphotransferase, EC 2.7.8.33
   UDP-N-acetylglucosamine + Undecaprenylphosphate <-> Undecaprenyl diphospho N-acetyl-glucosamine + UMP  (cytosol)
   Genes: gvg:HMPREF0421_20944

Methane metabolism
1. carbon-monoxide,water:ferredoxin oxidoreductase, EC 1.2.7.4
   CO2 + Reducedferredoxin + 3 H+ <-> CO + Oxidizedferredoxin + H2O  (cytosol)
   Genes: cthm:CFE_0172
2. Fructose-Bisphosphate Aldolase, Putative, EC 4.1.2.13
   Glycerone-phosphate + Glyceraldehyde3-phosphate <-> D-fructose-1,6-bisphosphate  (cytosol)
   Genes: gvg:HMPREF0421_20056

Glycosphingolipid biosynthesis - ganglio series
1. N-Acetyl-D-galactosaminyl-(N-acetylneuraminyl)-D-galactosyl-D- glucosylceramide N-acetylhexosaminohydrolase, EC 3.2.1.52
   GM2 + H2O <-> N-Acetyl-beta-D-galactosamine + GM3  (cytosol)
   Genes: air:NCTC12972_01135 or vig:BKP57_05100 or gdj:Gdia_1396 or acel:acsn021_26320

cyanate degradation
1. Carbonic acid hydro-lyase, EC 4.2.1.1
   H+ + H2CO3 <-> H2O + CO2  (cytosol)
   Genes: gvh:HMPREF9231_0030 or cyp:PCC8801_0975

S-methyl-5'-thioadenosine degradation III
1. S-Methyl-5'-Thioadenosine Amidohydrolase, EC 3.5.4.31
   5-Methylthioadenosine + H2O + H+ <-> 5'-Deoxy-5'-methylthioinosine + NH3  (cytosol)
   Genes: ddl:Desdi_2652

Aminoacyl-tRNA biosynthesis
1. Glu-Trna(Gln):L-Glutamine Amido-Ligase(Adp-Forming), EC 6.3.5.7
   Glu-tRNA(Gln) + H2O + ATP + L-Glutamine <-> Gln-tRNA(Gln) + ADP + Phosphate + L-Glutamate + H+  (cytosol)
   Genes: gvh:HMPREF9231_1345 or gvg:HMPREF0421_20064 or gvg:HMPREF0421_20065 or nac:AQV86_03005
2. Asp-tRNA(Asn):L-glutamine amido-ligase (ADP-forming), EC 6.3.5.6
   Asn-tRNA(Asn) + ADP + Phosphate + L-Glutamate + 2 H+ <-> Asp-tRNA(Asn) + H2O + ATP + L-Glutamine  (cytosol)
   Genes: gvh:HMPREF9231_1345 or gvg:HMPREF0421_20064 or gvg:HMPREF0421_20065 or nac:AQV86_03005

superpathway of seleno-compound metabolism
1. O3-Acetyl-L-serine acetate-lyase (adding hydrogen sulfide), EC 2.5.1.47
   O-Acetyl-L-serine + Selenide <-> Selenocysteine + Acetate  (cytosol)
   Genes: pfla:Pflav_073950 or gvh:HMPREF9231_0553

molybdenum cofactor biosynthesis
1. Adenylyl-Molybdopterin:Molybdate Molybdate Transferase (Amp-Forming), EC 2.10.1.1
   Molybdate + 5'-O-{[({[(5aR,8R,9aR)-2-amino-4-oxo-6-sulfanyl-7-sulfido-3,5,5a,8,9a,10-hexahydro-4H-pyrano[3,2-g]pteridin-8-yl]methoxy}phosphinato)oxy]phosphinato}adenosine + H+ <-> Mo-molybdopterin + H2O + AMP  (cytosol)
   Genes: aai:AARI_04680 or lxl:KDY119_02433 or iva:Isova_2221

Sulfur metabolism
1. alkanesulfonate, reduced-FMN:oxygen oxidoreductase, EC 1.14.14.5
   Alkanesulfonate + O2 + FMNH2 <-> H2O + FMN + Sulfite + RCHO  (cytosol)
   Genes: pam:PANA_1376

Limonene and pinene degradation
1. 4-isopropenyl-7-methyloxepan-2-one lactonohydrolase, EC 3.1.1.83
   (4S,7R)-4-Isopropenyl-7-methyl-2-oxo-oxepanone + H2O -> (3S)-6-Hydroxy-3-isopropenyl-heptanoate + H+  (cytosol)
   Genes: lmoi:VV02_08280

Caprolactam degradation
1. epsilon-Caprolactone lactonohydrolase, EC 3.1.1.-, 3.1.1.17
   2-Oxepanone + H2O -> 6-Hydroxyhexanoate + H+  (cytosol)
   Genes: lmoi:VV02_08280

Cyanoamino acid metabolism
1. (R)-Prunasin beta-D-glucohydrolase, EC 3.2.1.118
   H2O + (R)-Prunasin <-> Mandelonitrile + ALPHA-D-GLUCOSE  (cytosol)
   Genes: noa:BKM31_32915 or now:GBF35_11770
2. amygdalin beta-glucosidase, EC 3.2.1.117
   (R)-Prunasin + ALPHA-D-GLUCOSE <-> (R)-Amygdalin + H2O  (cytosol)
   Genes: noa:BKM31_32915 or now:GBF35_11770

Phenylpropanoid biosynthesis
1. Beta-D-Glucosyl-2-Coumarinate Glucohydrolase, EC 3.2.1.21
   beta-D-Glucosyl-2-coumarinate + H2O <-> 2-Coumarinate + beta-D-Glucose  (cytosol)
   Genes: noa:BKM31_32915 or now:GBF35_11770

Biotin metabolism
1. Biotin:CoA ligase (AMP-forming), EC 6.2.1.11, 6.3.4.10, 6.3.4.11
   BIOT + ATP -> Biotinyl-5-AMP + PPi  (cytosol)
   Genes: gvh:HMPREF9231_1192
2. Biotinyl-5'-AMP:apo-[carboxylase] ligase (AMP-forming), EC 6.3.4.10, 6.3.4.11, 6.3.4.15
   Apo-[carboxylase] + Biotinyl-5-AMP <-> Holo-[carboxylase] + AMP + 2 H+  (cytosol)
   Genes: gvh:HMPREF9231_1192

Chlorocyclohexane and chlorobenzene degradation
1. Chloroacetic acid halidohydrolase, EC 3.8.1.2, 3.8.1.3
   Chloroacetic acid + H2O <-> Cl- + H+ + Glycolate  (cytosol)
   Genes: gvg:HMPREF0421_20683

base-degraded thiamine salvage
1. 4-amino-5-aminomethyl-2-methylpyrimidine aminohydrolase, EC 3.5.99.2
   NH3 + Toxopyrimidine -> (4-amino-2-methylpyrimidin-5-yl)methanaminium + H2O + H+  (cytosol)
   Genes: gvh:HMPREF9231_0569

phenazine-1-carboxylate biosynthesis
1. (2S)-2-Amino-4-Deoxychorismate:L-Glutamate Aminotransferase, EC 2.6.1.86
   L-Glutamine + Chorismate <-> 2-amino-2-deoxyisochorismic acid + L-Glutamate  (cytosol)
   Genes: mste:MSTE_00260

glycerol degradation V
1. Phosphoenolpyruvate:glycerone phosphotransferase, EC 2.7.1.121
   Glycerone + Phosphoenolpyruvate -> Pyruvate + Glycerone-phosphate  (cytosol)
   Genes: oan:Oant_4071

Biosynthesis of ansamycins
1. 1-deoxy-1-imino-D-erythrose 4-phosphate synthase, EC 2.2.1.1
   Aminofructose 6-phosphate + ribose-5-phosphate <-> Iminoerythrose 4-phosphate + Sedoheptulose7-phosphate  (cytosol)
   Genes: gvh:HMPREF9231_0780 or apv:Apar_0129

Steroid hormone biosynthesis
1. Estrone 3-sulfate sulfohydrolase, EC 3.1.6.1, 3.1.6.2
   Estrone 3-sulfate + H2O -> Estrone + Sulfate + H+  (cytosol)
   Genes: vir:X953_15095

Ascorbate and aldarate metabolism
1. rxn07486, EC 2.7.1.69
   L-Ascorbate + Protein N-pros-phosphohistidine <-> L-Ascorbate 6-phosphate + Protein histidine  (cytosol)
   Genes: gvh:HMPREF9231_0676

Histidine metabolism
1. 5-Amino-2-oxopentanoate:2-oxoglutarate aminotransferase, EC 2.6.1.9
   imidazole acetol-phosphate + L-Glutamate <-> L-histidinol-phosphate + 2-Oxoglutarate  (cytosol)
   Genes: gvh:HMPREF9231_0222

ribose phosphorylation
1. D-Ribose Pyranase, EC 5.-.-.-, 5.4.99.-, 5.4.99.62
   Ribose <-> beta-D-Ribofuranose  (cytosol)
   Genes: gvg:HMPREF0421_20201

pyoverdine I biosynthesis
1. RXN-11126
   2 N5-formyl-N5-hydroxy-L-ornithine + L-Lysine + L-2,4-Diaminobutyrate + L-Glutamate + L-Arginine + 2 L-Serine + L-Tyrosine + 2 L-Threonine <-> ferribactin + 12 H2O  (cytosol)
2. rxn42091_c
   11 ATP + L-Glutamate + L-Lysine + L-Arginine + 2 L-Serine + L-Tyrosine + 2 L-Threonine + L-2,4-Diaminobutyrate + 2 N5-formyl-N5-hydroxy-L-ornithine <-> H2O + 11 PPi + 11 AMP + 22 H+ + ferribactin  (cytosol)

Carotenoid biosynthesis
1. 4,4'-Diapophytoene:Fad Oxidoreductase, EC 1.3.8.2
   Dehydrosqualene -> 4,4'-Diaponeurosporene + 6 H+  (cytosol)
2. 4,4'-Diapophytoene:Fad Oxidoreductase, EC 1.3.8.o
   3 FADH2 + 4,4'-Diaponeurosporene -> 3 FAD + Dehydrosqualene  (cytosol)

nitrogen fixation I (ferredoxin)
1. NITROGENASE-RXN, EC 1.18.6.1
   N2 + 8 Reduced-ferredoxins + 16 H2O + 16 ATP <-> H2 + 8 Oxidized-ferredoxins + 16 ADP + 16 Phosphate + 2 NH3 + 6 H+  (cytosol)

beta-Alanine metabolism
1. Beta-Alanine:2-Oxoglutarate Aminotransferase, EC 2.6.1.19, 2.6.1.55
   beta-Alanine + 2-Oxoglutarate <-> 3-Oxopropanoate + L-Glutamate  (cytosol)

assimilatory sulfate reduction II
1. SULFITE-REDUCTASE-FERREDOXIN-RXN, EC 1.8.7.1
   3 H2O + H2S + 6 Oxidized-ferredoxins <-> 6 H+ + Sulfite + 6 Reduced-ferredoxins  (cytosol)

superpathway of phospholipid biosynthesis I (bacteria)
1. Acyl-Coa:Sn-Glycerol-3-Phosphate 1-O-Acyltransferase, EC 2.3.1.15
   Glycerol-3-phosphate + strcoa <-> 1-octadecanoyl-sn-glycerol 3-phosphate + CoA  (cytosol)

hypotaurine degradation
1. rxn42436_c, EC 2.6.1.77
   Pyruvate + Hypotaurine <-> 2-sulfinoacetaldehyde + L-Alanine  (cytosol)
2. rxn44232_c
   2-sulfinoacetaldehyde + H2O <-> Acetaldehyde + Sulfite  (cytosol)

L-proline biosynthesis II (from arginine)
1. L-Citrulline N5-carbamoyldihydrolase, EC 3.5.1.20
   H2O + 2 H+ + Citrulline <-> CO2 + NH3 + Ornithine  (cytosol)

poly(ribitol phosphate) wall teichoic acid biosynthesis I (B. subtilis)
1. Udp-N-Acetyl-D-Mannosamine:N-Acetyl-Beta-D-Glucosaminyldiphosphoundecaprenol Beta-1,4-N-Acetylmannosaminyltransferase, EC 2.4.1.187
   Undecaprenyl diphospho N-acetyl-glucosamine + UDP-N-acetyl-D-mannosamine <-> N-Acetyl-beta-D-mannosaminyl-1,4-N-acetyl-D- glucosaminyldiphosphoundecaprenol + UDP  (cytosol)

indole-3-acetate degradation
1. Anthranilate Hydroxylase, EC 1.14.12.1
   NADH-P-OR-NOP + O2 + 3 H+ + Anthranilate <-> NAD(P)+ + CO2 + NH3 + Catechol  (cytosol)

cellulose degradation I (cellulosome)
1. rxn46555_c
   Cellotetraose + 3 H2O <-> 4 D-Glucose  (cytosol)

L-methionine biosynthesis IV (archaea)
1. rxn41427_c, EC 2.8.1.m
   3 H+ + H2S + L-Aspartate4-semialdehyde + 2 Reduced-ferredoxins <-> H2O + Homocysteine + 2 Oxidized-ferredoxins  (cytosol)

superpathway of ergosterol biosynthesis I
1. squalene synthase, EC 2.5.1.21
   2 Farnesyldiphosphate + NADH-P-OR-NOP <-> 2 PPi + H+ + Supraene + NAD(P)+  (cytosol)

fructoselysine and psicoselysine degradation
1. rxn11510, EC 2.7.1.-, 2.7.1.218
   ATP + fructoselysine <-> Fructoselysine 6-phosphate + ADP + H+  (cytosol)

iron reduction and absorption
1. RXN-9458.ce
   2 Fe2+ [extracellular] <-> 2 Fe2+ [cytosol]

archaetidylserine and archaetidylethanolamine biosynthesis
1. rxn46348_c, EC 1.3.1.101
   (2S)-2,3-bis{[(3R,7R,11R)-3,7,11,15-tetramethylhexadecyl]oxy}propyl phosphate + 8 NAD(P)+ <-> 2,3-Bis-O-(geranylgeranyl)glycerol 1-phosphate + 8 H+ + 8 NADH-P-OR-NOP  (cytosol)
2. rxn45744_c
   16 Oxidized-ferredoxins + (2S)-2,3-bis{[(3R,7R,11R)-3,7,11,15-tetramethylhexadecyl]oxy}propyl phosphate <-> 16 H+ + 2,3-Bis-O-(geranylgeranyl)glycerol 1-phosphate + 16 Reduced-ferredoxins  (cytosol)

1,3-propanediol biosynthesis (engineered)
1. D-glucose transport in via proton symport
   D-Glucose [extracellular] + H+ [extracellular] <-> D-Glucose [cytosol] + H+ [cytosol]

hydrogen production I
1. bifurcating [FeFe] hydrogenase, EC 1.12.1.4
   NAD + 2 H2 + 2 Oxidized-ferredoxins <-> NADH + 3 H+ + 2 Reduced-ferredoxins  (cytosol)